One subsystem of SRR9220394.asm1 (Gibbons-Lab/2021_microbiome_course_data), a genome-scale metabolic model of an organism or community that the file does not name: 18 reactions and 13 genes.
The model file names no subsystems; reactions are grouped by the subsystem or pathway that their identifiers have in BiGG, VMH, KEGG or MetaCyc, so a group may be only a fragment of its pathway.

1. Aldehyde dehydrogenase  propanal  NAD
   H2O + NAD+ + Propanal => 2 H+ + NADH + Propionate (n-C3:0)  (cytosol)
   Genes: k141_860_20
   MetaNetX MNXR95751

2. Aldehyde dehydrogenase  aminoacetaldehyde  NAD
   Aminoacetaldehyde C2H5NO + H2O + NAD+ => Glycine + 2 H+ + NADH  (cytosol)
   Genes: k141_860_20
   MetaNetX MNXR95752

3. Aldehyde dehydrogenase  methylmalonate semialdehyde  NAD
   H2O + S Methylmalonate semialdehyde + NAD+ => 2 H+ + Methylmalonate + NADH  (cytosol)
   Genes: k141_860_20
   MetaNetX MNXR95756

4. Aldehyde dehydrogenase  hexanal  NAD, EC 1.2.1.3, 1.2.1.36, 1.2.1.48, 1.2.1.5
   H2O + Hexanal + NAD+ => 2 H+ + Hexanoate (n-C6:0) + NADH  (cytosol)
   Genes: k141_860_20
   MetaNetX MNXR95758

5. Arabinose reductase, EC 1.1.1.2, 1.1.1.21
   L-Arabinose + H+ + NADPH <=> L Arabinitol + NADP+  (cytosol)
   Genes: k141_209_25
   MetaNetX MNXR95911

6. Beta glucosidase  cellobiose, EC 3.2.1.21, 3.2.1.74
   Cellobiose + H2O => 2 D-Glucose  (extracellular space)
   Genes: k141_1245_25 or k141_210_57
   KEGG R00306, R06104; MetaNetX MNXR96241

7. Beta glucosidase  methyl alpha D glucoside, EC 3.2.1.21
   H2O + Alpha Methyl D glucoside => D-Glucose + Methanol  (extracellular space)
   Genes: k141_210_57
   MetaNetX MNXR142673

8. Beta glucosidase, EC 3.2.1.21
   H2O + Beta Methylglucoside => D-Glucose + Methanol  (extracellular space)
   Genes: k141_210_57
   MetaNetX MNXR96248

9. FORAMD, EC 3.5.1.49
   Formamide + H2O => Formate + Ammonium  (cytosol)
   Genes: k141_753_22
   Rhea 21948, 21949; KEGG R00524; MetaNetX MNXR99615

10. Galactarate dehydratase, EC 4.2.1.42
   D Galactarate => 5 Dehydro 4 deoxy D glucarate + H2O  (cytosol)
   Genes: k141_1255_18
   Rhea 16005, 16006; KEGG R05608; MetaNetX MNXR99955

11. 5 dehydro 4 deoxyglucarate aldolase, EC 4.1.2.20
   5 Dehydro 4 deoxy D glucarate => 2 Hydroxy 3 oxopropanoate + Pyruvate  (cytosol)
   Rhea 27726, 27727; KEGG R02754; MetaNetX MNXR100219

12. 2 hydroxy 3 oxopropionate reductase  NAD, EC 1.1.1.60
   (R)-Glycerate + NAD+ <=> 2 Hydroxy 3 oxopropanoate + H+ + NADH  (cytosol)
   Genes: k141_522_50
   Rhea 18845, 18846; KEGG R01745; MetaNetX MNXR100682

13. Glyoxalate carboligase, EC 4.1.1.47
   2 Glyoxylate + H+ => 2 Hydroxy 3 oxopropanoate + CO2  (cytosol)
   Genes: k141_481_5
   Rhea 10136, 10137; KEGG R00013; MetaNetX MNXR100303

14. Gluconokinase, EC 2.7.1.12
   ATP + D Gluconate <=> 6-Phospho-D-gluconate + ADP + H+  (cytosol)
   Genes: k141_362_6
   Rhea 19433, 19434; KEGG R01737; MetaNetX MNXR100390

15. Inositol catabolic reactions  lumped
   2-Inosose + ATP => ADP + Dihydroxyacetone phosphate + 2 H+ + Malonate semialdehyde  (cytosol)
   Genes: k141_375_10 and k141_481_5
   MetaNetX MNXR100843

16. Maltodextrin glucosidase  dextrin
   Dextrin + 2 H2O => 2 D-Glucose  (cytosol)
   Genes: k141_713_10
   MetaNetX MNXR101624

17. B phosphoglucomutase, EC 5.4.2.6
   Beta D glucose 6 phosphate <=> Beta D Glucose 1 phosphate  (cytosol)
   Genes: k141_947_22
   Rhea 20113, 20114; KEGG R02728; MetaNetX MNXR102549

18. Salicin 6 phosphate glucohydrolase, EC 3.2.1.86
   H2O + Salicin 6-phosphate => 2 Hydroxymethyl phenol + D-Glucose 6-phosphate  (cytosol)
   Genes: k141_210_56 or k141_210_57 or (k141_210_56 and k141_210_57)
   MetaNetX MNXR95104

Genes: k141_860_20, k141_209_25, k141_1245_25, k141_210_57, k141_753_22, k141_1255_18, k141_481_5, k141_362_6, k141_522_50, k141_375_10, k141_713_10, k141_947_22, k141_210_56

Subsystem: Carbohydrates and related molecules